A KEGG organism pathway
Organism: Dehalococcoides mccartyi DCMB5 (Prokaryotes > Bacteria > Chloroflexota > Dehalococcoides)
Derived from the reference map by orthology, which does not show that the pathway is active here.

Genes:
* dcmb_1140: transcription-repair coupling factor [K03723; EC 5.6.2.4]
* uvrA (dcmb_555): UvrABC system, subunit [K03701]
* uvrB (dcmb_452): UvrABC system, subunit [K03702]
* uvrC (dcmb_1079): UvrABC system, subunit [K03703]

The pathway described above: Nucleotide excision repair - Dehalococcoides mccartyi DCMB5
KEGG pathway dmd03420
Class: Genetic Information Processing > Replication and repair

Nucleotide excision repair (NER) is a mechanism to recognize and repair bulky DNA damage caused by compounds, environmental carcinogens, and exposure to UV-light. In humans hereditary defects in the NER pathway are linked to at least three diseases: xeroderma pigmentosum (XP), Cockayne syndrome (CS), and trichothiodystrophy (TTD). The repair of damaged DNA involves at least 30 polypeptides within two different sub-pathways of NER known as transcription-coupled repair (TCR-NER) and global genome repair (GGR-NER). TCR refers to the expedited repair of lesions located in the actively transcribed strand of genes by RNA polymerase II (RNAP II). In GGR-NER the first step of damage recognition involves XPC-hHR23B complex together with XPE complex (in prokaryotes, uvrAB complex). The following steps of GGR-NER and TCR-NER are similar.
